One subsystem of blankName (saracardoso/Metabolic_Models), a genome-scale metabolic model of Homo sapiens: 38 reactions and 31 genes.

reaction | equation | compartment | EC | gene rule | PMID
MAR04122 | H2O + 2 NAD+ + UDP-glucose => 3 H+ + 2 NADH + UDP-glucuronate | cytosol | 1.1.1.22 | UGDH | 9737970, 9850599
MAR04837 | H2O + trehalose => 2 glucose | extracellular | 3.2.1.28 | TREH or PGGHG | 5125320, 8222277, 8773341, 9427547 Closed in the default model.
MAR09727 | UDP-glucose => H+ + UDP + glycogen | cytosol | 2.4.1.11 | GYS1 or GYS2 or PPP1R3C or PPP1R3B | - Closed in the default model.
MAR08568 | H2O + maltodecaose => fructose + maltononaose | cytosol | 3.2.1.1 | LYZL1 or AMY1B or AMY1C or AMY1A or AMY2B or AMY2A | - Closed in the default model.
MAR08570 | 2 H2O + maltononaose => 2 fructose + maltoheptaose | cytosol | 3.2.1.1 | LYZL1 or AMY1B or AMY1C or AMY1A or AMY2B or AMY2A | - Closed in the default model.
MAR08572 | H2O + maltoheptaose => fructose + maltohexaose | cytosol | 3.2.1.1 | LYZL1 or AMY1B or AMY1C or AMY1A or AMY2B or AMY2A | - Closed in the default model.
MAR08574 | H2O + maltohexaose => fructose + maltopentaose | cytosol | 3.2.1.1 | LYZL1 or AMY1B or AMY1C or AMY1A or AMY2B or AMY2A | - Closed in the default model.
MAR08576 | H2O + maltopentaose => fructose + maltotetraose | cytosol | 3.2.1.1 | LYZL1 or AMY1B or AMY1C or AMY1A or AMY2B or AMY2A | - Closed in the default model.
MAR08578 | H2O + maltotetraose => fructose + maltotriose | cytosol | 3.2.1.1 | LYZL1 or AMY1B or AMY1C or AMY1A or AMY2B or AMY2A | -
MAR08591 | H2O + maltotriose => glucose + maltose | cytosol | 3.2.1.20 | GANC or MGAM | - Closed in the default model.
MAR08582 | H2O + maltose => 2 fructose | cytosol | 3.2.1.1 | LYZL1 or AMY1B or AMY1C or AMY1A or AMY2B or AMY2A | - Closed in the default model.
MAR08587 | H2O + maltose => 2 glucose | cytosol | 3.2.1.20 | GANC or MGAM | - Closed in the default model.
MAR08580 | H2O + maltotriose => fructose + maltose | cytosol | 3.2.1.1 | LYZL1 or AMY1B or AMY1C or AMY1A or AMY2B or AMY2A | - Closed in the default model.
MAR08569 | H2O + maltodecaose => glucose + maltononaose | extracellular | 3.2.1.1 | LYZL1 or AMY1B or AMY1C or AMY1A or AMY2B or AMY2A | - Closed in the default model.
MAR08571 | 2 H2O + maltononaose => 2 glucose + maltoheptaose | extracellular | 3.2.1.1 | LYZL1 or AMY1B or AMY1C or AMY1A or AMY2B or AMY2A | - Closed in the default model.
MAR08573 | H2O + maltoheptaose => glucose + maltohexaose | extracellular | 3.2.1.1 | LYZL1 or AMY1B or AMY1C or AMY1A or AMY2B or AMY2A | - Closed in the default model.
MAR08575 | H2O + maltohexaose => glucose + maltopentaose | extracellular | 3.2.1.1 | LYZL1 or AMY1B or AMY1C or AMY1A or AMY2B or AMY2A | - Closed in the default model.
MAR08577 | H2O + maltopentaose => glucose + maltotetraose | extracellular | 3.2.1.1 | LYZL1 or AMY1B or AMY1C or AMY1A or AMY2B or AMY2A | - Closed in the default model.
MAR08579 | H2O + maltotetraose => glucose + maltotriose | extracellular | 3.2.1.1 | LYZL1 or AMY1B or AMY1C or AMY1A or AMY2B or AMY2A | - Closed in the default model.
MAR08581 | H2O + maltotriose => glucose + maltose | extracellular | 3.2.1.1 | LYZL1 or AMY1B or AMY1C or AMY1A or AMY2B or AMY2A | - Closed in the default model.
MAR03989 | H2O + maltose => 2 glucose | extracellular | 3.2.1.20 | CAPN3 or GAA or GANC or MGAM | 1885588, 2141837, 3128290, 6362728, 7358666 Closed in the default model.
MAR08592 | H2O + maltotriose => glucose + maltose | lysosome | 3.2.1.20 | GAA | -
MAR08589 | H2O + maltose => 2 glucose | lysosome | 3.2.1.20 | GAA | -
MAR08583 | 8 H2O + starch structure 1 => 8 glucose + starch structure 2 | extracellular | 3.2.1.3 | MGAM | - Closed in the default model.
MAR08584 | H2O + starch structure 2 => glucose + maltose | extracellular | 3.2.1.10 | SI | - Closed in the default model.
Alpha-Amylase, Extracellular (Glygn2 -> Glygn4) | 8 H2O + glycogenin G4G7 => 8 glucose + Glycogen, Structure 4 (Glycogenin-1,6-{2[1,4-Glc], [1,4-Glc]}) | extracellular | 3.2.1.1 | (SLC7A9 and SLC3A1) or SLC3A2 or AMY1B or AMY1C or AMY1A or AMY2B or AMY2A | - Closed in the default model.
Oligo-1, 6-Glucosidase (Glygn4 -> Glygn5), Extracellular | H2O + Glycogen, Structure 4 (Glycogenin-1,6-{2[1,4-Glc], [1,4-Glc]}) => glucose + Glycogen, Structure 5 (Glycogenin-2[1,4-Glc]) | extracellular | 3.2.1.10 | SI | - Closed in the default model.
Alpha, Alpha-Trehalase | H2O + trehalose => 2 glucose | cytosol | 3.2.1.28 | TREH or PGGHG | - Closed in the default model.
UDPglucose Pyrophosphohydrolase | H2O + UDP-glucose => 2 H+ + UMP + glucose-1-phosphate | extracellular | 3.6.1.45 | ENPP3 or ENPP1 | 11579996, 11946484, 12429023, 12846830, 1315502, 2822037, 2848456, 3001038, 4403504, 7532398, 7860751, 8001561
MAR05395 | glycogenin + 8 UDP-glucose => glycogenin G8 + 8 H+ + 8 UDP | cytosol | 2.4.1.186 | GYG2 or GYG1 | 12133002, 4475632, 5810070
MAR05396 | glycogenin G8 + 3 UDP-glucose => glycogenin G11 + 3 H+ + 3 UDP | cytosol | 2.4.1.11 | GYG2 or GYS1 or GYS2 or GYG1 | 12133002, 4475632, 5810070
MAR05397 | glycogenin G11 => glycogenin G4G7 | cytosol | 2.4.1.18 | GBE1 | 12133002, 4475632, 5810070
MAR05398 | glycogenin G4G7 + 3 Pi => 3 glucose-1-phosphate + glycogenin G4G4 | cytosol | 2.4.1.1 | PYGM or PYGL or PYGB | 12133002, 4475632, 5810070
MAR08585 | 1,3-bisphospho-D-glycerate + glucose-1-phosphate => 3-phospho-D-glycerate + glucose-1,6-bisphosphate | cytosol | 2.7.1.106 | PGM2L1 | -
MAR05399 | glycogenin G4G4 => glycogenin G7G1 | cytosol | 2.4.1.25 | AGL | 12133002, 4475632, 5810070
MAR05400 | glycogenin G7G1 + H2O => glucose + glycogenin G7 | cytosol | 3.2.1.33 | AGL | 12133002, 4475632, 5810070
MAR05401 | glycogenin G7 + 7 Pi => 7 glucose-1-phosphate + glycogenin | cytosol | 2.4.1.1 | PYGM or PYGL or PYGB | 12133002, 4475632, 5810070
Glycogen Debranching Enzyme | glycogenin G4G4 + H2O => glucose + glycogenin G7 | cytosol | 3.2.1.33 | AGL | 1374391

Genes: CAPN3, GAA, GANC, MGAM, UGDH, TREH, PGGHG, GYG2, GYG1, GYS1, GYS2, PPP1R3C, PPP1R3B, GBE1, PYGM, PYGL, PYGB, AGL, LYZL1, AMY1B, AMY1C, AMY1A, AMY2B, AMY2A, SI, PGM2L1, SLC7A9, SLC3A1, SLC3A2, ENPP3, ENPP1

Subsystem: Starch and sucrose metabolism